One subsystem of filtered-Reactions.tbl (DriesClose/Validation-PaRMMoSaHN), a genome-scale metabolic model of an organism or community that the file does not name: 7 reactions and 1 gene.

1. glycerol-3-phosphate dehydrogenase (menaquinone 7), EC 1.1.5.3
   Glycerol-3-phosphate + Menaquinone 7 -> Glycerone-phosphate + mql7  (cytosol)
   Genes: MAHDIM_07115

2. sn-glycerol 3-phosphate:ubiquinone-8 oxidoreductase, EC 1.1.5.3
   Glycerol-3-phosphate + Ubiquinone-8 -> Glycerone-phosphate + Ubiquinol-8  (cytosol)
   Genes: MAHDIM_07115

3. glycerol-3-phosphate dehydrogenase (menaquinone-8), EC 1.1.5.3
   Glycerol-3-phosphate + Menaquinone 8 -> Glycerone-phosphate + Menaquinol 8  (cytosol)
   Genes: MAHDIM_07115

4. anaerobic glycerol-3-phosphate dehydrogenase, EC 1.1.5.3
   Glycerol-3-phosphate + 2-Demethylmenaquinone 8 -> Glycerone-phosphate + 2-Demethylmenaquinol 8  (cytosol)
   Genes: MAHDIM_07115

5. glycerol-3-phosphate dehydrogenase (methylmenaquinone 7), EC 1.1.5.3
   Glycerol-3-phosphate + methylmenaquinone 7 -> Glycerone-phosphate + methymenaquinol 7  (cytosol)
   Genes: MAHDIM_07115

6. sn-glycerol 3-phosphate:ubiquinone oxidoreductase, EC 1.1.5.3
   Glycerol-3-phosphate + Q -> Glycerone-phosphate + QH2  (cytosol)
   Genes: MAHDIM_07115

7. sn-glycerol 3-phosphate:quinone oxidoreductase, EC 1.1.5.3
   Glycerol-3-phosphate + Chinone -> Glycerone-phosphate + Quinol  (cytosol)
   Genes: MAHDIM_07115

Subsystem: glycerol-3-phosphate to fumarate electron transfer